Pathway: RNA degradation - Salmonella enterica subsp. enterica serovar Pullorum
KEGG pathway seep03018
Organism: Salmonella enterica subsp. enterica serovar Pullorum (Prokaryotes > Bacteria > Enterobacteria > Salmonella)
The steps and any description are KEGG's general ones. This genome's genes are matched to them by orthology.
Class: Genetic Information Processing > Folding, sorting and degradation

The correct processing, quality control and turnover of cellular RNA molecules are critical to many aspects in the expression of genetic information. In eukaryotes, two major pathways of mRNA decay exist and both pathways are initiated by poly(A) shortening of the mRNA. In the 5' to 3' pathway, this is followed by decapping which then permits the 5' to 3' exonucleolytic degradation of transcripts. In the 3' to 5' pathway, the exosome, a large multisubunit complex, plays a key role. The exosome exists in archaeal cells, too. In bacteria, endoribonuclease E, a key enzyme involved in RNA decay and processing, organizes a protein complex called degradosome. RNase E or R interacts with the phosphate-dependent exoribonuclease polynucleotide phosphorylase, DEAD-box helicases, and additional factors in the RNA-degrading complex.

## Genes
- I137_14325: RNA pyrophosphohydrolase [K08311; EC 3.6.1.-]
- I137_16835: RNA helicase [K03732; EC 5.6.2.7]
- eno (I137_14055): enolase [K01689; EC 4.2.1.11]
- I137_15695: polynucleotide phosphorylase/polyadenylase [K00962; EC 2.7.7.8]
- I137_09795: RNA helicase [K11927; EC 5.6.2.7]
- I137_20875: exoribonuclease R [K12573; EC 3.1.13.1]
- I137_15685: RNA helicase [K05592; EC 5.6.2.7]
- I137_16640: ATP-dependent DNA helicase RecQ [K03654; EC 5.6.2.4]
- rho (I137_16825): transcription termination factor Rho [K03628]
- I137_17300: 6-phosphofructokinase [K00850; EC 2.7.1.11]
- dnaK (I137_00050): molecular chaperone DnaK [K04043]
- groEL (I137_20680): molecular chaperone GroEL [K04077; EC 5.6.1.7]
- hfq (I137_20840): RNA-binding protein Hfq [K03666]
- I137_01700: polyphosphate kinase [K00937; EC 2.7.4.1]
- pcnB (I137_00900): poly(A) polymerase I [K00970; EC 2.7.7.19]
